Biosynthesis of cofactors - Mannheimia pernigra ZY170218
KEGG pathway mann01240
Organism: Mannheimia pernigra ZY170218 (Prokaryotes > Bacteria > other Gammaproteobacteria > Mannheimia)
Genes are placed on KEGG's reference pathway by orthology. The organism may not use every step.
Only part of this genome's gene assignments is listed here.
Class: Pathway map

## Heme biosynthesis, plants and bacteria, glutamate => heme (module M00121, complete in this genome)
1) L-Glutamate => L-Glutamyl-tRNA(Glu). tRNA(Glu) + L-Glutamate + ATP <=> L-Glutamyl-tRNA(Glu) + Diphosphate + AMP (R05578, EC 6.1.1.17). Catalysed by glutamyl-tRNA synthetase: gltX (GM695_04045).
2) L-Glutamyl-tRNA(Glu) => (S)-4-Amino-5-oxopentanoate. L-Glutamyl-tRNA(Glu) + NADPH + H+ <=> (S)-4-Amino-5-oxopentanoate + tRNA(Glu) + NADP+ (R04109, EC 1.2.1.70). Catalysed by glutamyl-tRNA reductase: GM695_05840.
3) (S)-4-Amino-5-oxopentanoate => 5-Aminolevulinate. 5-Aminolevulinate <=> (S)-4-Amino-5-oxopentanoate (R02272, EC 5.4.3.8). Catalysed by glutamate-1-semialdehyde 2,1-aminomutase: hemL (GM695_03090).
4) 5-Aminolevulinate => Porphobilinogen. 2 5-Aminolevulinate <=> Porphobilinogen + 2 H2O (R00036, EC 4.2.1.24). Catalysed by porphobilinogen synthase: hemB (GM695_00630).
5) Porphobilinogen => Hydroxymethylbilane. 4 Porphobilinogen + H2O <=> Hydroxymethylbilane + 4 Ammonia (R00084, EC 2.5.1.61). Catalysed by hydroxymethylbilane synthase: hemC (GM695_05525).
6) Hydroxymethylbilane => Uroporphyrinogen III. Hydroxymethylbilane <=> Uroporphyrinogen III + H2O (R03165, EC 4.2.1.75). Catalysed by uroporphyrinogen-III synthase: GM695_05530.
7) Uroporphyrinogen III => Coproporphyrinogen III. Uroporphyrinogen III <=> Coproporphyrinogen III + 4 CO2 (R03197, EC 4.1.1.37). Catalysed by uroporphyrinogen decarboxylase: hemE (GM695_00160).
8) Coproporphyrinogen III => Protoporphyrinogen IX. Coproporphyrinogen III + 2 S-Adenosyl-L-methionine <=> Protoporphyrinogen IX + 2 CO2 + 2 L-Methionine + 2 5'-Deoxyadenosine (R06895, EC 1.3.98.3). Catalysed by oxygen-independent coproporphyrinogen III oxidase: hemN (GM695_08640).
9) Protoporphyrinogen IX => Protoporphyrin. Protoporphyrinogen IX + 3 Quinone <=> Protoporphyrin + 3 Hydroquinone (R09489, EC 1.3.5.3). Catalysed by menaquinone-dependent protoporphyrinogen oxidase: hemG (GM695_01875).
10) Protoporphyrin => Heme. Protoporphyrin + Fe2+ <=> Heme + 2 H+ (R00310, EC 4.98.1.1). Catalysed by protoporphyrin/coproporphyrin ferrochelatase: GM695_00535.

## Menaquinone biosynthesis, chorismate (+ polyprenyl-PP) => menaquinol (module M00116, complete in this genome)
1) Chorismate <=> Isochorismate (R01717, EC 5.4.4.2). Catalysed by menaquinone-specific isochorismate synthase: GM695_10205.
2) Isochorismate => 2-Succinyl-5-enolpyruvyl-6-hydroxy-3-cyclohexene-1-carboxylate. Isochorismate + 2-Oxoglutarate <=> 2-Succinyl-5-enolpyruvyl-6-hydroxy-3-cyclohexene-1-carboxylate + CO2 (R08165, EC 2.2.1.9). Catalysed by 2-succinyl-5-enolpyruvyl-6-hydroxy-3-cyclohexene-1-carboxylate synthase: GM695_01510.
3) 2-Succinyl-5-enolpyruvyl-6-hydroxy-3-cyclohexene-1-carboxylate => (1R,6R)-6-Hydroxy-2-succinylcyclohexa-2,4-diene-1-carboxylate. 2-Succinyl-5-enolpyruvyl-6-hydroxy-3-cyclohexene-1-carboxylate <=> (1R,6R)-6-Hydroxy-2-succinylcyclohexa-2,4-diene-1-carboxylate + Pyruvate (R08166, EC 4.2.99.20). Catalysed by 2-succinyl-6-hydroxy-2,4-cyclohexadiene-1-carboxylate synthase: menH (GM695_01520).
4) (1R,6R)-6-Hydroxy-2-succinylcyclohexa-2,4-diene-1-carboxylate => 2-Succinylbenzoate. 2-Succinylbenzoate + H2O <=> (1R,6R)-6-Hydroxy-2-succinylcyclohexa-2,4-diene-1-carboxylate (R04031, EC 4.2.1.113). Catalysed by o-succinylbenzoate synthase: menC (GM695_09435).
5) 2-Succinylbenzoate => 2-Succinylbenzoyl-CoA. ATP + 2-Succinylbenzoate + CoA <=> AMP + Diphosphate + 2-Succinylbenzoyl-CoA (R04030, EC 6.2.1.26). Catalysed by o-succinylbenzoate---CoA ligase: menE (GM695_07310).
6) 2-Succinylbenzoyl-CoA => 1,4-Dihydroxy-2-naphthoyl-CoA. 2-Succinylbenzoyl-CoA <=> 1,4-Dihydroxy-2-naphthoyl-CoA + H2O (R07263, EC 4.1.3.36). Catalysed by naphthoate synthase: menB (GM695_03225).
7) 1,4-Dihydroxy-2-naphthoyl-CoA => 1,4-Dihydroxy-2-naphthoate. 1,4-Dihydroxy-2-naphthoyl-CoA + H2O <=> 1,4-Dihydroxy-2-naphthoate + CoA (R07262, EC 3.1.2.28). Catalysed by 1,4-dihydroxy-2-naphthoyl-CoA hydrolase: GM695_01310.
8) 1,4-Dihydroxy-2-naphthoate + all-trans-Polyprenyl diphosphate => Demethylmenaquinol. all-trans-Polyprenyl diphosphate + 1,4-Dihydroxy-2-naphthoate <=> Demethylmenaquinol + Diphosphate + CO2 (R10757, EC 2.5.1.74). Catalysed by 1,4-dihydroxy-2-naphthoate polyprenyltransferase: GM695_00480.
9) Demethylmenaquinol => Menaquinol. Demethylmenaquinol + S-Adenosyl-L-methionine <=> Menaquinol + S-Adenosyl-L-homocysteine (R09736, EC 2.1.1.163). Catalysed by demethylmenaquinone methyltransferase / 2-methoxy-6-polyprenyl-1,4-benzoquinol methylase: ubiE (GM695_00675).

## Ubiquinone biosynthesis, prokaryotes, chorismate (+ polyprenyl-PP) => ubiquinol (module M00117, complete in this genome)
1) Chorismate <=> 4-Hydroxybenzoate. 4-Hydroxybenzoate + Pyruvate <=> Chorismate (R01302, EC 4.1.3.40). Catalysed by chorismate lyase: GM695_02130.
2) 4-Hydroxybenzoate + all-trans-Polyprenyl diphosphate => 4-Hydroxy-3-polyprenylbenzoate. all-trans-Polyprenyl diphosphate + 4-Hydroxybenzoate <=> 4-Hydroxy-3-polyprenylbenzoate + Diphosphate (R05000, EC 2.5.1.39). Catalysed by 4-hydroxybenzoate polyprenyltransferase: GM695_07955.
3) 4-Hydroxy-3-polyprenylbenzoate => 2-Polyprenylphenol. 2-Polyprenylphenol + CO2 <=> 4-Hydroxy-3-polyprenylbenzoate (R04985, EC 4.1.1.98). Catalysed by 4-hydroxy-3-polyprenylbenzoate decarboxylase: ubiD (GM695_03930); flavin prenyltransferase: GM695_07145.
4) 2-Polyprenylphenol => 2-Polyprenyl-6-hydroxyphenol. 2-Polyprenylphenol + NADPH + H+ + Oxygen <=> 2-Polyprenyl-6-hydroxyphenol + NADP+ + H2O (R08768, EC 1.14.13.240). Catalysed by 2-polyprenylphenol 6-hydroxylase: GM695_05275.
5) 2-Polyprenyl-6-hydroxyphenol => 2-Polyprenyl-6-methoxyphenol. 2-Polyprenyl-6-hydroxyphenol + S-Adenosyl-L-methionine <=> 2-Polyprenyl-6-methoxyphenol + S-Adenosyl-L-homocysteine (R08769, EC 2.1.1.222). Catalysed by 2-polyprenyl-6-hydroxyphenyl methylase / 3-demethylubiquinone-9 3-methyltransferase: ubiG (GM695_05370).
6) 2-Polyprenyl-6-methoxyphenol => 2-Methoxy-6-all-trans-polyprenyl-1,4-benzoquinol. 2-Polyprenyl-6-methoxyphenol + Oxygen <=> 2-Methoxy-6-all-trans-polyprenyl-1,4-benzoquinol + H2O (R12658, EC 1.14.13.-). Catalysed by 2-octaprenyl-6-methoxyphenol hydroxylase: ubiH (GM695_09145).
7) 2-Methoxy-6-all-trans-polyprenyl-1,4-benzoquinol => 5-Methoxy-2-methyl-3-(all-trans-polyprenyl)benzene-1,4-diol. S-Adenosyl-L-methionine + 2-Methoxy-6-all-trans-polyprenyl-1,4-benzoquinol <=> S-Adenosyl-L-homocysteine + 5-Methoxy-2-methyl-3-(all-trans-polyprenyl)benzene-1,4-diol (R09737, EC 2.1.1.201). Catalysed by demethylmenaquinone methyltransferase / 2-methoxy-6-polyprenyl-1,4-benzoquinol methylase: ubiE.
8) 5-Methoxy-2-methyl-3-(all-trans-polyprenyl)benzene-1,4-diol => 3-Demethylubiquinol. 5-Methoxy-2-methyl-3-(all-trans-polyprenyl)benzene-1,4-diol + Reduced acceptor + Oxygen <=> 3-Demethylubiquinol + Acceptor + H2O (R12067, EC 1.14.99.60). Catalysed by 3-demethoxyubiquinol 3-hydroxylase: GM695_01535.
9) 3-Demethylubiquinol => Ubiquinol. S-Adenosyl-L-methionine + 3-Demethylubiquinol <=> S-Adenosyl-L-homocysteine + Ubiquinol (R12657, EC 2.1.1.64). Catalysed by 2-polyprenyl-6-hydroxyphenyl methylase / 3-demethylubiquinone-9 3-methyltransferase: ubiG.

## Tetrahydrofolate biosynthesis, GTP => THF (module M00126, complete in this genome)
1) GTP => Formamidopyrimidine nucleoside triphosphate. GTP + H2O <=> Formamidopyrimidine nucleoside triphosphate (R00428, EC 3.5.4.16). Catalysed by GTP cyclohydrolase IA: folE (GM695_05580).
2) Formamidopyrimidine nucleoside triphosphate => 2,5-Diaminopyrimidine nucleoside triphosphate. Formamidopyrimidine nucleoside triphosphate + H2O <=> 2,5-Diaminopyrimidine nucleoside triphosphate + Formate (R05046, EC 3.5.4.16). Catalysed by GTP cyclohydrolase IA: folE.
3) 2,5-Diaminopyrimidine nucleoside triphosphate <=> 2,5-Diamino-6-(5'-triphosphoryl-3',4'-trihydroxy-2'-oxopentyl)-amino-4-oxopyrimidine (R05048, EC 3.5.4.16). Catalysed by GTP cyclohydrolase IA: folE.
4) 2,5-Diamino-6-(5'-triphosphoryl-3',4'-trihydroxy-2'-oxopentyl)-amino-4-oxopyrimidine => 7,8-Dihydroneopterin 3'-triphosphate. 7,8-Dihydroneopterin 3'-triphosphate + H2O <=> 2,5-Diamino-6-(5'-triphosphoryl-3',4'-trihydroxy-2'-oxopentyl)-amino-4-oxopyrimidine (R04639, EC 3.5.4.16). Catalysed by GTP cyclohydrolase IA: folE.
5) 7,8-Dihydroneopterin 3'-triphosphate => Dihydroneopterin phosphate. 7,8-Dihydroneopterin 3'-triphosphate + H2O <=> Dihydroneopterin phosphate + Diphosphate (R04638, EC 3.6.1.67). Catalysed by dihydroneopterin triphosphate diphosphatase: nudB (GM695_04565).
6) Dihydroneopterin phosphate => 7,8-Dihydroneopterin. Reaction R04621.
7) 7,8-Dihydroneopterin => 6-(Hydroxymethyl)-7,8-dihydropterin. 7,8-Dihydroneopterin <=> Glycolaldehyde + 6-(Hydroxymethyl)-7,8-dihydropterin (R03504, EC 4.1.2.25). Catalysed by 7,8-dihydroneopterin aldolase/epimerase/oxygenase: folB (GM695_05625).
8) 6-(Hydroxymethyl)-7,8-dihydropterin => 6-Hydroxymethyl-7,8-dihydropterin diphosphate. ATP + 6-(Hydroxymethyl)-7,8-dihydropterin <=> AMP + 6-Hydroxymethyl-7,8-dihydropterin diphosphate (R03503, EC 2.7.6.3). Catalysed by 2-amino-4-hydroxy-6-hydroxymethyldihydropteridine diphosphokinase: folK (GM695_10340).
9) From the product of step 7: 6-(Hydroxymethyl)-7,8-dihydropterin => Dihydropteroate. 6-(Hydroxymethyl)-7,8-dihydropterin + 4-Aminobenzoate <=> Dihydropteroate + H2O (R03066, EC 2.5.1.15). Catalysed by dihydropteroate synthase: folP (GM695_03260).
10) From the product of step 8: 6-Hydroxymethyl-7,8-dihydropterin diphosphate => Dihydropteroate. 6-Hydroxymethyl-7,8-dihydropterin diphosphate + 4-Aminobenzoate <=> Diphosphate + Dihydropteroate (R03067, EC 2.5.1.15). Catalysed by dihydropteroate synthase: folP.
11) Dihydropteroate => Dihydrofolate. ATP + Dihydropteroate + L-Glutamate <=> ADP + Orthophosphate + Dihydrofolate (R02237, EC 6.3.2.12, 6.3.2.17). Catalysed by dihydrofolate synthase / folylpolyglutamate synthase: folC (GM695_06995).
12) Dihydrofolate <=> Tetrahydrofolate. Tetrahydrofolate + NAD+ <=> Dihydrofolate + NADH + H+ (R00936, EC 1.5.1.3). Catalysed by dihydrofolate reductase: GM695_06010. Alternatively: Tetrahydrofolate + NADP+ <=> Dihydrofolate + NADPH + H+ (R00939, EC 1.5.1.3). Catalysed by dihydrofolate reductase: GM695_06010.

## Pyrimidine ribonucleotide biosynthesis, UMP => UDP/UTP,CDP/CTP (module M00052, complete in this genome)
1) UMP <=> UDP. ATP + UMP <=> ADP + UDP (R00158, EC 2.7.4.22). Catalysed by uridylate kinase: pyrH (GM695_08025).
2) UDP <=> UTP. ATP + UDP <=> ADP + UTP (R00156, EC 2.7.4.6). Catalysed by nucleoside-diphosphate kinase: GM695_09445.
3) UTP => CTP. ATP + UTP + Ammonia <=> ADP + Orthophosphate + CTP (R00571, EC 6.3.4.2). Catalysed by CTP synthase: GM695_00105. Alternatively: ATP + UTP + L-Glutamine + H2O <=> ADP + Orthophosphate + CTP + L-Glutamate (R00573, EC 6.3.4.2). Catalysed by CTP synthase: GM695_00105.
4) CTP <=> CDP. ATP + CDP <=> ADP + CTP (R00570, EC 2.7.4.6). Catalysed by nucleoside-diphosphate kinase: GM695_09445.

## Coenzyme A biosynthesis, pantothenate => CoA (module M00120, complete in this genome)
1) Pantothenate => D-4'-Phosphopantothenate. ATP + Pantothenate <=> ADP + D-4'-Phosphopantothenate (R03018, EC 2.7.1.33). Catalysed by type I pantothenate kinase: GM695_01375.
2) D-4'-Phosphopantothenate => (R)-4'-Phosphopantothenoyl-L-cysteine. CTP + D-4'-Phosphopantothenate + L-Cysteine <=> CMP + Diphosphate + (R)-4'-Phosphopantothenoyl-L-cysteine (R04231, EC 6.3.2.5). Catalysed by phosphopantothenoylcysteine decarboxylase / phosphopantothenate---cysteine ligase: coaBC (GM695_00930).
3) (R)-4'-Phosphopantothenoyl-L-cysteine => Pantetheine 4'-phosphate. (R)-4'-Phosphopantothenoyl-L-cysteine <=> Pantetheine 4'-phosphate + CO2 (R03269, EC 4.1.1.36). Catalysed by phosphopantothenoylcysteine decarboxylase / phosphopantothenate---cysteine ligase: coaBC.
4) Pantetheine 4'-phosphate => Dephospho-CoA. ATP + Pantetheine 4'-phosphate <=> Diphosphate + Dephospho-CoA (R03035, EC 2.7.7.3). Catalysed by pantetheine-phosphate adenylyltransferase: coaD (GM695_05465).
5) Dephospho-CoA => CoA. ATP + Dephospho-CoA <=> ADP + CoA (R00130, EC 2.7.1.24). Catalysed by dephospho-CoA kinase: coaE (GM695_06045).

## Molybdenum cofactor biosynthesis, GTP => molybdenum cofactor (module M00880, complete in this genome)
1) GTP => (8S)-3',8-Cyclo-7,8-dihydroguanosine 5'-triphosphate. GTP + S-Adenosyl-L-methionine + Reduced acceptor <=> (8S)-3',8-Cyclo-7,8-dihydroguanosine 5'-triphosphate + 5'-Deoxyadenosine + L-Methionine + Acceptor (R09394, EC 4.1.99.22). Catalysed by GTP 3',8-cyclase: moaA (GM695_07030).
2) (8S)-3',8-Cyclo-7,8-dihydroguanosine 5'-triphosphate => Precursor Z. (8S)-3',8-Cyclo-7,8-dihydroguanosine 5'-triphosphate + H2O <=> Precursor Z + Diphosphate (R11372, EC 4.6.1.17). Catalysed by cyclic pyranopterin monophosphate synthase: moaC (GM695_07025).
3) Precursor Z => Molybdopterin. Precursor Z + 2 Thiocarboxy-[sulfur-carrier protein] <=> Molybdopterin + 2 Sulfur-carrier protein (R09395, EC 2.8.1.12). Catalysed by molybdopterin synthase catalytic subunit: moaE (GM695_07015).
4) Molybdopterin => Adenylated molybdopterin. ATP + Molybdopterin <=> Diphosphate + Adenylated molybdopterin (R09726, EC 2.7.7.75). Catalysed by molybdopterin adenylyltransferase: GM695_01400.
5) Adenylated molybdopterin => Molybdoenzyme molybdenum cofactor. Adenylated molybdopterin + Molybdate <=> Molybdoenzyme molybdenum cofactor + AMP + H2O (R09735, EC 2.10.1.1). Catalysed by molybdopterin molybdotransferase: moeA (GM695_08735).

## Adenine ribonucleotide biosynthesis, IMP => ADP,ATP (module M00049, complete in this genome)
1) IMP => N6-(1,2-Dicarboxyethyl)-AMP. GTP + IMP + L-Aspartate <=> GDP + Orthophosphate + N6-(1,2-Dicarboxyethyl)-AMP (R01135, EC 6.3.4.4). Catalysed by adenylosuccinate synthase: purA (GM695_04235).
2) N6-(1,2-Dicarboxyethyl)-AMP => AMP. N6-(1,2-Dicarboxyethyl)-AMP <=> Fumarate + AMP (R01083, EC 4.3.2.2). Catalysed by adenylosuccinate lyase: purB (GM695_07965).
3) AMP => ADP. ATP + AMP <=> 2 ADP (R00127, EC 2.7.4.3). Catalysed by adenylate kinase: GM695_10515.
4) ADP => ATP. ATP + NDP <=> ADP + Nucleoside triphosphate (R00331, EC 2.7.4.6). Catalysed by nucleoside-diphosphate kinase: GM695_09445.

## Lipoic acid biosynthesis, plants and bacteria, octanoyl-ACP => dihydrolipoyl-E2/H (module M00881, complete in this genome)
1) Octanoyl-[acp] => [Lipoyl-carrier protein E2]-N6-octanoyl-L-lysine. Octanoyl-[acp] + Lipoyl-carrier protein E2 <=> [Lipoyl-carrier protein E2]-N6-octanoyl-L-lysine + Acyl-carrier protein (R12427, EC 2.3.1.181). Catalysed by lipoyl(octanoyl) transferase: lipB (GM695_01905).
2) [Lipoyl-carrier protein E2]-N6-octanoyl-L-lysine => Enzyme N6-(dihydrolipoyl)lysine. [Lipoyl-carrier protein E2]-N6-octanoyl-L-lysine + [Fe-S] cluster scaffold protein carrying a [4Fe-4S]2+ cluster + 2 S-Adenosyl-L-methionine + 2 Reduced [2Fe-2S] ferredoxin + 8 H+ <=> Enzyme N6-(dihydrolipoyl)lysine + [Fe-S] cluster scaffold protein + 2 Hydrogen sulfide + 4 Fe2+ + 2 L-Methionine + 2 5'-Deoxyadenosine + 2 Oxidized [2Fe-2S] ferredoxin (R12423, EC 2.8.1.8). Catalysed by lipoyl synthase: lipA (GM695_01900).
3) From the substrate of step 1: Octanoyl-[acp] => [Glycine cleavage system H]-N6-octanoyl-L-lysine. Octanoyl-[acp] + Glycine cleavage system H <=> [Glycine cleavage system H]-N6-octanoyl-L-lysine + Acyl-carrier protein (R12428, EC 2.3.1.181). Catalysed by lipoyl(octanoyl) transferase: lipB.
4) [Glycine cleavage system H]-N6-octanoyl-L-lysine => Dihydrolipoylprotein. [Glycine cleavage system H]-N6-octanoyl-L-lysine + [Fe-S] cluster scaffold protein carrying a [4Fe-4S]2+ cluster + 2 S-Adenosyl-L-methionine + 2 Reduced [2Fe-2S] ferredoxin + 8 H+ <=> Dihydrolipoylprotein + [Fe-S] cluster scaffold protein + 2 Hydrogen sulfide + 4 Fe2+ + 2 L-Methionine + 2 5'-Deoxyadenosine + 2 Oxidized [2Fe-2S] ferredoxin (R12424, EC 2.8.1.8). Catalysed by lipoyl synthase: lipA.

## Riboflavin biosynthesis, plants and bacteria, GTP => riboflavin/FMN/FAD (module M00125, partly present)
1) GTP => 2,5-Diamino-6-(5-phospho-D-ribosylamino)pyrimidin-4(3H)-one. GTP + 4 H2O <=> Formate + 2,5-Diamino-6-(5-phospho-D-ribosylamino)pyrimidin-4(3H)-one + 2 Orthophosphate (R00425, EC 3.5.4.25). Catalysed by 3,4-dihydroxy 2-butanone 4-phosphate synthase / GTP cyclohydrolase II: GM695_09295.
2) 2,5-Diamino-6-(5-phospho-D-ribosylamino)pyrimidin-4(3H)-one => 5-Amino-6-(5'-phosphoribosylamino)uracil. 2,5-Diamino-6-(5-phospho-D-ribosylamino)pyrimidin-4(3H)-one + H2O <=> 5-Amino-6-(5'-phosphoribosylamino)uracil + Ammonia (R03459, EC 3.5.4.26). Catalysed by diaminohydroxyphosphoribosylaminopyrimidine deaminase / 5-amino-6-(5-phosphoribosylamino)uracil reductase: ribD (GM695_09305).
3) 5-Amino-6-(5'-phosphoribosylamino)uracil => 5-Amino-6-(5'-phospho-D-ribitylamino)uracil. 5-Amino-6-(5'-phospho-D-ribitylamino)uracil + NADP+ <=> 5-Amino-6-(5'-phosphoribosylamino)uracil + NADPH + H+ (R03458, EC 1.1.1.193). Catalysed by diaminohydroxyphosphoribosylaminopyrimidine deaminase / 5-amino-6-(5-phosphoribosylamino)uracil reductase: ribD.
4) 5-Amino-6-(5'-phospho-D-ribitylamino)uracil => 5-Amino-6-(1-D-ribitylamino)uracil. Reaction R07280.
5) New starting compound: D-Ribulose 5-phosphate => L-3,4-Dihydroxybutan-2-one 4-phosphate. D-Ribulose 5-phosphate <=> L-3,4-Dihydroxybutan-2-one 4-phosphate + Formate (R07281, EC 4.1.99.12). Catalysed by 3,4-dihydroxy 2-butanone 4-phosphate synthase / GTP cyclohydrolase II: GM695_09295.
6) 5-Amino-6-(1-D-ribitylamino)uracil + L-3,4-Dihydroxybutan-2-one 4-phosphate => 6,7-Dimethyl-8-(D-ribityl)lumazine. 5-Amino-6-(1-D-ribitylamino)uracil + L-3,4-Dihydroxybutan-2-one 4-phosphate <=> 6,7-Dimethyl-8-(D-ribityl)lumazine + 2 H2O + Orthophosphate (R04457, EC 2.5.1.78). Catalysed by 6,7-dimethyl-8-ribityllumazine synthase: GM695_09290.
7) 6,7-Dimethyl-8-(D-ribityl)lumazine => Riboflavin. 2 6,7-Dimethyl-8-(D-ribityl)lumazine <=> Riboflavin + 5-Amino-6-(1-D-ribitylamino)uracil (R00066, EC 2.5.1.9). Catalysed by riboflavin synthase: ribE (GM695_09300).
8) Riboflavin => FMN. ATP + Riboflavin <=> ADP + FMN (R00549, EC 2.7.1.26). Catalysed by riboflavin kinase / FMN adenylyltransferase: ribF (GM695_00335).
9) FMN => FAD. ATP + FMN <=> Diphosphate + FAD (R00161, EC 2.7.7.2). Catalysed by riboflavin kinase / FMN adenylyltransferase: ribF.

## Pimeloyl-ACP biosynthesis, BioC-BioH pathway, malonyl-ACP => pimeloyl-ACP (module M00572, partly present)
1) Malonyl-[acyl-carrier protein] => Malonyl-[acp] methyl ester. Reaction R09543.
2) Malonyl-[acp] methyl ester => 3-Ketoglutaryl-[acp] methyl ester. Malonyl-[acp] methyl ester + Malonyl-[acyl-carrier protein] <=> 3-Ketoglutaryl-[acp] methyl ester + CO2 + Acyl-carrier protein (R10115, EC 2.3.1.41). Catalysed by 3-oxoacyl-[acyl-carrier-protein] synthase I: fabB (GM695_04675).
3) 3-Ketoglutaryl-[acp] methyl ester => 3-Hydroxyglutaryl-[acp] methyl ester. 3-Ketoglutaryl-[acp] methyl ester + NADPH + H+ <=> 3-Hydroxyglutaryl-[acp] methyl ester + NADP+ (R10116, EC 1.1.1.100). Catalysed by 3-oxoacyl-[acyl-carrier protein] reductase: fabG (GM695_00750).
4) 3-Hydroxyglutaryl-[acp] methyl ester => Enoylglutaryl-[acp] methyl ester. 3-Hydroxyglutaryl-[acp] methyl ester <=> Enoylglutaryl-[acp] methyl ester + H2O (R10117, EC 4.2.1.59). Catalysed by 3-hydroxyacyl-[acyl-carrier-protein] dehydratase: fabZ (GM695_06130).
5) Enoylglutaryl-[acp] methyl ester => Glutaryl-[acp] methyl ester. Enoylglutaryl-[acp] methyl ester + NADPH + H+ <=> Glutaryl-[acp] methyl ester + NADP+ (R10118, EC 1.3.1.10). Catalysed by enoyl-[acyl-carrier protein] reductase I: GM695_07655.
6) Glutaryl-[acp] methyl ester => 3-Ketopimeloyl-[acp] methyl ester. Glutaryl-[acp] methyl ester + Malonyl-[acyl-carrier protein] <=> 3-Ketopimeloyl-[acp] methyl ester + CO2 + Acyl-carrier protein (R10119, EC 2.3.1.41). Catalysed by 3-oxoacyl-[acyl-carrier-protein] synthase I: fabB.
7) 3-Ketopimeloyl-[acp] methyl ester => 3-Hydroxypimeloyl-[acp] methyl ester. 3-Ketopimeloyl-[acp] methyl ester + NADPH + H+ <=> 3-Hydroxypimeloyl-[acp] methyl ester + NADP+ (R10120, EC 1.1.1.100). Catalysed by 3-oxoacyl-[acyl-carrier protein] reductase: fabG.
8) 3-Hydroxypimeloyl-[acp] methyl ester => Enoylpimeloyl-[acp] methyl ester. 3-Hydroxypimeloyl-[acp] methyl ester <=> Enoylpimeloyl-[acp] methyl ester + H2O (R10121, EC 4.2.1.59). Catalysed by 3-hydroxyacyl-[acyl-carrier-protein] dehydratase: fabZ.
9) Enoylpimeloyl-[acp] methyl ester => Pimeloyl-[acyl-carrier protein] methyl ester. Enoylpimeloyl-[acp] methyl ester + NADPH + H+ <=> Pimeloyl-[acyl-carrier protein] methyl ester + NADP+ (R10122, EC 1.3.1.10). Catalysed by enoyl-[acyl-carrier protein] reductase I: GM695_07655.
10) Pimeloyl-[acyl-carrier protein] methyl ester => Pimeloyl-[acyl-carrier protein]. Reaction R09725.

## De novo pyrimidine biosynthesis, glutamine (+ PRPP) => UMP (module M00051, partly present)
1) L-Glutamine => Carbamoyl phosphate. Reaction R00575.
2) Carbamoyl phosphate => N-Carbamoyl-L-aspartate. Reaction R01397.
3) N-Carbamoyl-L-aspartate => (S)-Dihydroorotate. Reaction R01993.
4) (S)-Dihydroorotate => Orotate. (S)-Dihydroorotate + Fumarate <=> Orotate + Succinate (R01867, EC 1.3.98.1). Catalysed by dihydroorotate dehydrogenase (fumarate): GM695_09135. Alternatively: (S)-Dihydroorotate + Quinone <=> Orotate + Hydroquinone (R01868, EC 1.3.5.2). Catalysed by dihydroorotate dehydrogenase: pyrD (GM695_09850).
5) Orotate + 5-Phospho-alpha-D-ribose 1-diphosphate => Orotidine 5'-phosphate. Orotidine 5'-phosphate + Diphosphate <=> Orotate + 5-Phospho-alpha-D-ribose 1-diphosphate (R01870, EC 2.4.2.10). Catalysed by orotate phosphoribosyltransferase: pyrE (GM695_09385).
6) Orotidine 5'-phosphate => UMP. Orotidine 5'-phosphate <=> UMP + CO2 (R00965, EC 4.1.1.23). Catalysed by orotidine-5'-phosphate decarboxylase: pyrF (GM695_06565).

## C1-unit interconversion, prokaryotes (module M00140, partly present)
1) Tetrahydrofolate => 5,10-Methylenetetrahydrofolate. 5,10-Methylenetetrahydrofolate + Glycine + H2O <=> Tetrahydrofolate + L-Serine (R00945, EC 2.1.2.1). Catalysed by glycine hydroxymethyltransferase: GM695_04685.
2) 5,10-Methylenetetrahydrofolate <=> 5,10-Methenyltetrahydrofolate. 5,10-Methylenetetrahydrofolate + NADP+ <=> 5,10-Methenyltetrahydrofolate + NADPH (R01220, EC 1.5.1.5). Catalysed by methylenetetrahydrofolate dehydrogenase (NADP+) / methenyltetrahydrofolate cyclohydrolase: folD (GM695_09490).
3) 5,10-Methenyltetrahydrofolate <=> 10-Formyltetrahydrofolate. 5,10-Methenyltetrahydrofolate + H2O <=> 10-Formyltetrahydrofolate + H+ (R01655, EC 3.5.4.9). Catalysed by methylenetetrahydrofolate dehydrogenase (NADP+) / methenyltetrahydrofolate cyclohydrolase: folD.
4) 10-Formyltetrahydrofolate => Tetrahydrofolate. Reaction R00943.

## Glutathione biosynthesis, glutamate => glutathione (module M00118, partly present)
1) L-Glutamate => gamma-L-Glutamyl-L-cysteine. ATP + L-Glutamate + L-Cysteine <=> ADP + Orthophosphate + gamma-L-Glutamyl-L-cysteine (R00894, EC 6.3.2.2). Catalysed by glutamate---cysteine ligase: gshAB (GM695_03585).
2) gamma-L-Glutamyl-L-cysteine => Glutathione. ATP + gamma-L-Glutamyl-L-cysteine + Glycine <=> ADP + Orthophosphate + Glutathione (R00497, EC 6.3.2.3). Catalysed by glutamate---cysteine ligase / glutathione synthase: gshAB.

## Further reactions
Uroporphyrinogen III => Precorrin 2. 2 S-Adenosyl-L-methionine + Uroporphyrinogen III <=> 2 S-Adenosyl-L-homocysteine + Precorrin 2 (R03194, EC 2.1.1.107). Catalysed by uroporphyrin-III C-methyltransferase: GM695_05535.
Adenylyl-[sulfur-carrier protein] => Thiocarboxy-[sulfur-carrier protein]. [Enzyme]-S-sulfanylcysteine + Adenylyl-[sulfur-carrier protein] + Reduced acceptor <=> AMP + Thiocarboxy-[sulfur-carrier protein] + [Enzyme]-cysteine + Acceptor (R07461, EC 2.8.1.4). Catalysed by tRNA uracil 4-sulfurtransferase: thiI (GM695_09485).
4-Amino-2-methyl-5-(phosphooxymethyl)pyrimidine => 4-Amino-5-hydroxymethyl-2-methylpyrimidine diphosphate. ATP + 4-Amino-2-methyl-5-(phosphooxymethyl)pyrimidine <=> ADP + 4-Amino-5-hydroxymethyl-2-methylpyrimidine diphosphate (R04509, EC 2.7.4.7). Catalysed by hydroxymethylpyrimidine kinase / phosphomethylpyrimidine kinase / thiamine-phosphate diphosphorylase: thiE (GM695_04410).
4-Amino-5-hydroxymethyl-2-methylpyrimidine diphosphate + 2-(2-Carboxy-4-methylthiazol-5-yl)ethyl phosphate => Thiamin monophosphate. 4-Amino-5-hydroxymethyl-2-methylpyrimidine diphosphate + 2-(2-Carboxy-4-methylthiazol-5-yl)ethyl phosphate <=> Thiamin monophosphate + Diphosphate + CO2 (R10712, EC 2.5.1.3). Catalysed by hydroxymethylpyrimidine kinase / phosphomethylpyrimidine kinase / thiamine-phosphate diphosphorylase: thiE.
Thiamin monophosphate => Thiamin diphosphate. ATP + Thiamin monophosphate <=> ADP + Thiamin diphosphate (R00617, EC 2.7.4.16). Catalysed by thiamine-monophosphate kinase: thiL (GM695_05035).
Coproporphyrin III => Fe-coproporphyrin III. Fe-coproporphyrin III + 2 H+ <=> Coproporphyrin III + Fe2+ (R11329, EC 4.99.1.9). Catalysed by protoporphyrin/coproporphyrin ferrochelatase: GM695_00535.
L-Formylkynurenine => L-Kynurenine. L-Formylkynurenine + H2O <=> Formate + L-Kynurenine (R01959, EC 3.5.1.9). Catalysed by arylformamidase: GM695_02650.
D-Glucose 1-phosphate => UDP-glucose. UTP + D-Glucose 1-phosphate <=> Diphosphate + UDP-glucose (R00289, EC 2.7.7.9). Catalysed by UTP--glucose-1-phosphate uridylyltransferase: galU (GM695_07680).
L-Gulonate => L-Gulono-1,4-lactone. L-Gulono-1,4-lactone + H2O <=> L-Gulonate (R02933, EC 3.1.1.17). Catalysed by gluconolactonase: GM695_02585.
2-Oxo-3-hydroxy-4-phosphobutanoate <=> O-Phospho-4-hydroxy-L-threonine. O-Phospho-4-hydroxy-L-threonine + 2-Oxoglutarate <=> 2-Oxo-3-hydroxy-4-phosphobutanoate + L-Glutamate (R05085, EC 2.6.1.52). Catalysed by phosphoserine aminotransferase: serC (GM695_07695).
Pyridoxine phosphate => Pyridoxal phosphate. Pyridoxine phosphate + Oxygen <=> Hydrogen peroxide + Pyridoxal phosphate (R00278, EC 1.4.3.5). Catalysed by pyridoxamine 5'-phosphate oxidase: pdxH (GM695_02330).
7,8-Diaminononanoate => Dethiobiotin. ATP + 7,8-Diaminononanoate + CO2 <=> ADP + Orthophosphate + Dethiobiotin (R03182, EC 6.3.3.3). Catalysed by dethiobiotin synthetase: bioD (GM695_07880).
Dethiobiotin => Biotin. Dethiobiotin + Sulfur donor + 2 S-Adenosyl-L-methionine + 2 e- + 2 H+ <=> Biotin + 2 L-Methionine + 2 5'-Deoxyadenosine (R01078, EC 2.8.1.6). Catalysed by biotin synthase: bioB (GM695_06225).
L-Valine <=> 3-Methyl-2-oxobutanoic acid. L-Valine + 2-Oxoglutarate <=> 3-Methyl-2-oxobutanoic acid + L-Glutamate (R01214, EC 2.6.1.42). Catalysed by branched-chain amino acid aminotransferase: GM695_10255.
8-Amino-7-(carboxyamino)nonanoate => Dethiobiotin. 8-Amino-7-(carboxyamino)nonanoate + ATP <=> Dethiobiotin + ADP + Orthophosphate (R12934, EC 6.3.3.3). Catalysed by dethiobiotin synthetase: bioD.
D-Ribose 5-phosphate + D-Glyceraldehyde 3-phosphate + L-Glutamine => Pyridoxal phosphate. D-Ribose 5-phosphate + D-Glyceraldehyde 3-phosphate + L-Glutamine <=> Pyridoxal phosphate + L-Glutamate + 3 H2O + Orthophosphate (R10089, EC 4.3.3.6). Catalysed by pyridoxal 5'-phosphate synthase pdxS subunit: pdxS (GM695_04170); pyridoxal 5'-phosphate synthase pdxT subunit: pdxT (GM695_04165).
Chorismate => 4-Amino-4-deoxychorismate. Chorismate + L-Glutamine <=> 4-Amino-4-deoxychorismate + L-Glutamate (R01716, EC 2.6.1.85). Catalysed by para-aminobenzoate synthetase component II: GM695_04925; para-aminobenzoate synthetase component I: GM695_04935.
4-Amino-4-deoxychorismate => 4-Aminobenzoate. 4-Amino-4-deoxychorismate <=> 4-Aminobenzoate + Pyruvate (R05553, EC 4.1.3.38). Catalysed by 4-amino-4-deoxychorismate lyase: GM695_04940.
Phylloquinone => Phylloquinol. Phylloquinone + NADH + H+ <=> Phylloquinol + NAD+ (R03816, EC 1.6.5.2). Catalysed by NAD(P)H dehydrogenase (quinone): GM695_00890.
GTP => 7,8-Dihydroneopterin 3'-triphosphate. GTP + H2O <=> 7,8-Dihydroneopterin 3'-triphosphate + Formate (R00424, EC 3.5.4.16). Catalysed by GTP cyclohydrolase IA: folE.
4-Methyl-5-(2-phosphooxyethyl)thiazole + 4-Amino-5-hydroxymethyl-2-methylpyrimidine diphosphate => Thiamin monophosphate. 4-Amino-5-hydroxymethyl-2-methylpyrimidine diphosphate + 4-Methyl-5-(2-phosphooxyethyl)thiazole <=> Diphosphate + Thiamin monophosphate (R03223, EC 2.5.1.3). Catalysed by hydroxymethylpyrimidine kinase / phosphomethylpyrimidine kinase / thiamine-phosphate diphosphorylase: thiE.
Menaquinone => Menaquinol. Menaquinone + H+ + NADH <=> Menaquinol + NAD+ (R02964, EC 1.6.5.2). Catalysed by NAD(P)H dehydrogenase (quinone): GM695_00890.
NAD+ => NADP+. ATP + NAD+ <=> ADP + NADP+ (R00104, EC 2.7.1.23). Catalysed by NAD+ kinase: GM695_04710.
Dihydrofolate <=> Folate. Dihydrofolate + NAD+ <=> Folate + NADH + H+ (R02235, EC 1.5.1.3). Catalysed by dihydrofolate reductase: GM695_06010.
Folate => Tetrahydrofolate. Tetrahydrofolate + 2 NAD+ <=> Folate + 2 NADH + 2 H+ (R00937, EC 1.5.1.3). Catalysed by dihydrofolate reductase: GM695_06010.
Tetrahydrofolate <=> THF-L-glutamate. ATP + Tetrahydrofolate + L-Glutamate <=> ADP + Orthophosphate + THF-L-glutamate (R00942, EC 6.3.2.17). Catalysed by dihydrofolate synthase / folylpolyglutamate synthase: folC.
Folate => Tetrahydrofolate. Tetrahydrofolate + 2 NADP+ <=> Folate + 2 NADPH + 2 H+ (R00940, EC 1.5.1.3). Catalysed by dihydrofolate reductase: GM695_06010.
Dihydrofolate <=> Folate. Dihydrofolate + NADP+ <=> Folate + NADPH + H+ (R02236, EC 1.5.1.3). Catalysed by dihydrofolate reductase: GM695_06010.
4-Amino-5-hydroxymethyl-2-methylpyrimidine => 4-Amino-2-methyl-5-(phosphooxymethyl)pyrimidine. ATP + 4-Amino-5-hydroxymethyl-2-methylpyrimidine <=> ADP + 4-Amino-2-methyl-5-(phosphooxymethyl)pyrimidine (R03471, EC 2.7.1.49). Catalysed by hydroxymethylpyrimidine kinase / phosphomethylpyrimidine kinase / thiamine-phosphate diphosphorylase: thiE.
5-(2-Hydroxyethyl)-4-methylthiazole => 4-Methyl-5-(2-phosphooxyethyl)thiazole. ATP + 5-(2-Hydroxyethyl)-4-methylthiazole <=> ADP + 4-Methyl-5-(2-phosphooxyethyl)thiazole (R04448, EC 2.7.1.50). Catalysed by hydroxyethylthiazole kinase: thiM (GM695_04425).
Enzyme N6-(dihydrolipoyl)lysine <=> Enzyme N6-(lipoyl)lysine. Enzyme N6-(dihydrolipoyl)lysine + NAD+ <=> Enzyme N6-(lipoyl)lysine + NADH + H+ (R07618, EC 1.8.1.4). Catalysed by dihydrolipoyl dehydrogenase: lpdA (GM695_09835).
Pyridoxal <=> Pyridoxal phosphate. ATP + Pyridoxal <=> ADP + Pyridoxal phosphate (R00174, EC 2.7.1.35). Catalysed by pyridoxine kinase: pdxY (GM695_01340).
L-Methionine => S-Adenosyl-L-methionine. Orthophosphate + Diphosphate + S-Adenosyl-L-methionine <=> ATP + L-Methionine + H2O (R00177, EC 2.5.1.6). Catalysed by S-adenosylmethionine synthetase: metK (GM695_04200).
Pyridoxine <=> Pyridoxine phosphate. ATP + Pyridoxine <=> ADP + Pyridoxine phosphate (R01909, EC 2.7.1.35). Catalysed by pyridoxine kinase: pdxY.
L-Cysteine => [Enzyme]-S-sulfanylcysteine. [Enzyme]-cysteine + L-Cysteine <=> [Enzyme]-S-sulfanylcysteine + L-Alanine (R07460, EC 2.8.1.7). Catalysed by cysteine desulfurase: GM695_05945.
7,8-Dihydrobiopterin => Tetrahydrobiopterin. Tetrahydrobiopterin + NADP+ <=> 7,8-Dihydrobiopterin + NADPH + H+ (R11765, EC 1.5.1.3). Catalysed by dihydrofolate reductase: GM695_06010.
THF-polyglutamate <=> THF-polyglutamate. ATP + THF-polyglutamate(n) + L-Glutamate <=> ADP + Orthophosphate + THF-polyglutamate(n+1) (R04241, EC 6.3.2.17). Catalysed by dihydrofolate synthase / folylpolyglutamate synthase: folC.

## Modules complete in this genome
Tetrahydrofolate biosynthesis, GTP => THF (M00126)
Adenine ribonucleotide biosynthesis, IMP => ADP,ATP (M00049)
Pyrimidine ribonucleotide biosynthesis, UMP => UDP/UTP,CDP/CTP (M00052)
Menaquinone biosynthesis, chorismate (+ polyprenyl-PP) => menaquinol (M00116)
Ubiquinone biosynthesis, prokaryotes, chorismate (+ polyprenyl-PP) => ubiquinol (M00117)
Coenzyme A biosynthesis, pantothenate => CoA (M00120)
Heme biosynthesis, plants and bacteria, glutamate => heme (M00121)
Lipoic acid biosynthesis, plants and bacteria, octanoyl-ACP => dihydrolipoyl-E2/H (M00881)
Molybdenum cofactor biosynthesis, GTP => molybdenum cofactor (M00880)
Pyridoxal phosphate biosynthesis, R5P + glyceraldehyde-3P + glutamine => pyridoxal-P (M00916)
